D-Glutamine and D-glutamate metabolism in Thermoplasma volcanium (strain ATCC 51530 / DSM 4299 / JCM 9571 / NBRC 15438 / GSS1)
Subsystem of Path2Models BMID000000141411, a genome-scale metabolic model of Thermoplasma volcanium (strain ATCC 51530 / DSM 4299 / JCM 9571 / NBRC 15438 / GSS1). It holds 3 reactions and 5 genes.
The model assigns no subsystems; reactions are grouped by the KEGG pathway of their KEGG reaction, so a group may be only a fragment of its pathway. Arrows are two-way because the pipeline did not curate directions.

1. L-Glutamine amidohydrolase (MNXR32746_i), EC 1.4.1.13, 1.4.7.1, 3.5.1.2, 3.5.1.38, 4.3.3.6, 6.3.5.4, 6.3.5.5
   H2O + L-glutamine zwitterion ⇌ NH4(+) + L-glutamate  (intracellular)
   Genes: glnA

2. L-glutamate:NAD+ oxidoreductase (deaminating) (MNXR32818_i), EC 1.4.1.2, 1.4.1.3, 1.4.1.4
   H2O + NAD(+) + L-glutamate ⇌ H(+) + NADH(2-) + NH4(+) + 2-oxoglutarate  (intracellular)
   Genes: TVG_RS04100 or TVG_RS04105 or TVG_RS05400 or TVG_RS06190

3. L-Glutamate:NADP+ oxidoreductase (deaminating) (MNXR33333_i), EC 1.4.1.13, 1.4.1.2, 1.4.1.3, 1.4.1.4
   H2O + NADP(+) + L-glutamate ⇌ H(+) + NH4(+) + 2-oxoglutarate + NADPH  (intracellular)
   Genes: TVG_RS04100 or TVG_RS04105 or TVG_RS05400 or TVG_RS06190